One subsystem of Methylococcus_capsulatus_Bath-GEM_v1.0 (Riemer1818/cattlelyst_models_2021), a genome-scale metabolic model of Methylococcus capsulatus str. Bath: 5 reactions and 7 genes.
The model file names no subsystems; reactions are grouped by the subsystem or pathway that their identifiers have in BiGG, VMH, KEGG or MetaCyc, so a group may be only a fragment of its pathway.

- acetoacetyl-[acyl-carrier protein] + H(+) + NADPH <=> (3R)-3-Hydroxybutanoyl-[acyl-carrier protein] + NADP(+) in the cytosol. 3-oxoacyl-[acyl-carrier-protein] reductase (n-C4:0) (EC 1.1.1.100, 2.3.1.-, 2.3.1.85), encoded by fabG [MCA0927] or fabG [MCA2001].
- (3R)-3-Hydroxybutanoyl-[acyl-carrier protein] <=> But-2-enoyl-[acyl-carrier protein] + H2O in the cytosol. 3-hydroxyacyl-[acyl-carrier-protein] dehydratase (n-C4:0) (EC 2.3.1.-, 2.3.1.85, 2.3.1.86), encoded by fabZ [MCA2445] or fabA [MCA2878].
- H2O + Octadecanoyl-ACP (n-C18:0ACP) => holo-[acyl-carrier protein] + H(+) + stearate in the cytosol. Fatty-acyl-ACP hydrolase (EC 3.1.2.14), no gene assigned.
- acetyl-CoA(4-) + Carboxybiotin-carboxyl-carrier protein => Holo-[carboxylase] + malonyl-CoA(5-) in the cytosol. Acetyl-CoA carboxylase (biotin-dependent) (EC 6.4.1.2), encoded by accB [MCA1045] or accC [MCA1046] or MCA_RS08870 [MCA1804] or accD [MCA2493]. Closed in the default model.
- ATP + Holo-[carboxylase] + bicarbonate => ADP + Carboxybiotin-carboxyl-carrier protein + H(+) + phosphate in the cytosol. Biotin carboxylase (EC 6.3.4.14, 6.4.1.1), encoded by accC [MCA1046] or accB [MCA1045] or MCA_RS08870 [MCA1804] or accD [MCA2493]. Closed in the default model.

Subsystem: Fatty acid biosynthesis